Cardiolipin Biosynthesis CL(i-13:0/a-21:0/a-21:0/i-13:0)[rac] (SMP0424777)

Organism: Mus musculus
Category: Metabolite Pathway / Metabolic

Summary
Cardiolipin (CL) is an important component of the inner mitochondrial membrane where it constitutes about 20% of the total lipid composition. It is essential for the optimal function of numerous enzymes that are involved in mitochondrial energy metabolism (Wikipedia). Cardiolipin biosynthesis occurs mainly in the mitochondria, but there also exists an alternative synthesis route for CDP-diacylglycerol that takes place in the endoplasmic reticulum. This second route may supplement this pathway. All membrane-localized enzymes are coloured dark green in the image. First, dihydroxyacetone phosphate (or glycerone phosphate) from glycolysis is used by the cytosolic enzyme glycerol-3-phosphate dehydrogenase [NAD(+)] to synthesize sn-glycerol 3-phosphate. Second, the mitochondrial outer membrane enzyme glycerol-3-phosphate acyltransferase esterifies an acyl-group to the sn-1 position of sn-glycerol 3-phosphate to form 1-acyl-sn-glycerol 3-phosphate (lysophosphatidic acid or LPA). Third, the enzyme 1-acyl-sn-glycerol-3-phosphate acyltransferase converts LPA into phosphatidic acid (PA or 1,2-diacyl-sn-glycerol 3-phosphate) by esterifying an acyl-group to the sn-2 position of the glycerol backbone. PA is then transferred to the inner mitochondrial membrane to continue cardiolipin synthesis. Fourth, magnesium-dependent phosphatidate cytidylyltransferase catalyzes the conversion of PA into CDP-diacylglycerol. Fifth, CDP-diacylglycerol--glycerol-3-phosphate 3-phosphatidyltransferase synthesizes phosphatidylglycerophosphate (PGP). Sixth, phosphatidylglycerophosphatase and protein-tyrosine phosphatase dephosphorylates PGP to form phosphatidylglycerol (PG). Last, cardiolipin synthase catalyzes the synthesis of cardiolipin by transferring a phosphatidyl group from a second CDP-diacylglycerol to PG. It requires a divalent metal cation cofactor.

References
PMID 3027100, PMID 3755721, PMID 3015943, PMID 1721057, PMID 16682971, PMID 16141072